One subsystem of AGORA2 Bifidobacterium animalis subsp lactis BS 01, a genome-scale metabolic model of Bifidobacterium animalis subsp lactis BS 01, version 2.01: 3 reactions and 3 genes.

reaction | equation | compartment | EC | gene rule | PMID
6-phospho-3-hexuloisomerase | D-arabino-6-Phospho-hex-3-ulose <-> D-Fructose 6-phosphate | cytosol | 5.3.1.27 | FEM_RS02755 or WP_004219358.1 | -
alpha,beta-Dihydroxyethyl-TPP:formaldehyde glycolaldehydetransferase | alpha,beta-Dihydroxyethyl-ThDP + formaldehyde <-> glycerone + H+ + Thiamine diphosphate | cytosol | - | WP_004218838.1 | -
D-Xylulose-5-phosphate:formaldehyde glycolaldehydetransferase | formaldehyde + D-xylulose 5-phosphate(2-) <-> glycerone + Glyceraldehyde 3-phosphate | cytosol | - | WP_004218838.1 | -

Subsystem: Methane metabolism